Path2Models BMID000000140624: Novobiocin biosynthesis
Organism: Rickettsia conorii (strain ATCC VR-613 / Malish 7)
1 reaction and 1 gene.
The model assigns no subsystems; reactions are grouped by the KEGG pathway of their KEGG reaction, so a group may be only a fragment of its pathway. Arrows are two-way because the pipeline did not curate directions.

1. L-tyrosine:2-oxoglutarate aminotransferase (MNXR32524_i), EC 2.6.1.1, 2.6.1.5, 2.6.1.57, 2.6.1.9
   2-oxoglutarate + L-tyrosine zwitterion <-> 3-(4-hydroxyphenyl)pyruvate + L-glutamate  (intracellular)
   Genes: RC_RS00620 [RC0120]